De Novo Triacylglycerol Biosynthesis TG(a-25:0/a-21:0/i-20:0) (PW148706)

Organism: Mus musculus
Category: Metabolic
Propagated by homology from PW040128

Summary:
A triglyceride (TG, triacylglycerol, TAG, or triacylglyceride) is an ester derived from glycerol and three fatty acids. Triglycerides are the main constituents of body fat in humans and other animals, as well as vegetable fat. They are also present in the blood to enable the bidirectional transference of adipose fat and blood glucose from the liver, and are a major component of human skin oils. (Wikipedia) De novo biosynthesis of triglycerides is also known as the phosphatidic acid pathway, and it is mainly associated with the liver and adipose tissue. All membrane-localized enzymes are coloured dark green in the image. First, dihydroxyacetone phosphate (or glycerone phosphate) from glycolysis is used by the cytosolic enzyme glycerol-3-phosphate dehydrogenase [NAD(+)] to synthesize sn-glycerol 3-phosphate. Second, the mitochondrial outer membrane enzyme glycerol-3-phosphate acyltransferase esterifies an acyl-group to the sn-1 position of sn-glycerol 3-phosphate to form 1-acyl-sn-glycerol 3-phosphate (lysophosphatidic acid or LPA). The next three steps are localized to the endoplasmic reticulum membrane. The enzyme 1-acyl-sn-glycerol-3-phosphate acyltransferase converts LPA into phosphatidic acid (1,2-diacyl-sn-glycerol 3-phosphate) by esterifying an acyl-group to the sn-2 position of the glycerol backbone. Next, magnesium-dependent phosphatidate phosphatase catalyzes the conversion of phosphatidic acid into diacylglycerol. Last, the enzyme diacylglycerol O-acyltransferase synthesizes triacylglycerol from diacylglycerol and a fatty acyl-CoA.

Reactions among these elements:
1. Dihydroxyacetone phosphate + NADH => Glycerol 3-phosphate + NAD; catalysed by Glycerol-3-phosphate dehydrogenase [NAD(+)], cytoplasmic (Gpd1)
2. Anteisopentacosanoyl-CoA + Glycerol 3-phosphate => Coenzyme A + LysoPA(a-25:0/0:0); catalysed by Glycerol-3-phosphate acyltransferase (Gpam)
3. LysoPA(a-25:0/0:0) + Anteisoheneicosanoyl-CoA => Coenzyme A + PA(a-25:0/a-21:0); catalysed by 1-Acyl-sn-glycerol-3-phosphate acyltransferase
4. PA(a-25:0/a-21:0) + Water => DG(a-25:0/a-21:0/0:0) + Phosphate; catalysed by Phosphatidate phosphatase
5. DG(a-25:0/a-21:0/0:0) + Isoeicosanoyl-CoA => TG(a-25:0/a-21:0/i-20:0) + Coenzyme A; catalysed by Diacylglycerol O-acyltransferase

Proteins:
Glycerol-3-phosphate dehydrogenase [NAD(+)], cytoplasmic (Gpd1, P13707)

Metabolites:
Anteisoheneicosanoyl-CoA; Anteisopentacosanoyl-CoA; Coenzyme A; DG(a-25:0/a-21:0/0:0); Dihydroxyacetone phosphate; Glycerol 3-phosphate; Hydrogen Ion; Isoeicosanoyl-CoA; LysoPA(a-25:0/0:0); NAD; NADH; PA(a-25:0/a-21:0); Phosphate; TG(a-25:0/a-21:0/i-20:0); Water